Purine metabolism in an organism or community that the file does not name
Subsystem of CS_bin_19_pep (JianfengLiu1/Biohydrogen_GEMs_iMeta), a genome-scale metabolic model of an organism or community that the file does not name. It holds 6 reactions and 3 genes.
The model file names no subsystems; reactions are grouped by the subsystem or pathway that their identifiers have in BiGG, VMH, KEGG or MetaCyc, so a group may be only a fragment of its pathway.

1. AP3S
   ADP + ATP + 4 H+ → P1,P3-Bis(5-adenosyl) triphosphate + Diphosphate  (cytosol)
   Genes: CS_bin_19_GM001437

2. TPHAP
   H2O + P1,P3-Bis(5-adenosyl) triphosphate → ADP + AMP + 5 H+  (cytosol)

3. Deoxyadenosine kinase (DADNK), EC 2.7.1.145, 2.7.1.74, 2.7.1.76
   ATP + Deoxyadenosine → ADP + DAMP + H+  (cytosol)
   Genes: CS_bin_19_GM000126

4. GDPDPKE
   ATP + GTP + 6 H+ → AMP + PppGpp  (cytosol)
   Genes: CS_bin_19_GM001401

5. PPGPPDPE
   H2O + PppGpp → GTP + 7 H+ + Diphosphate  (cytosol)
   Genes: CS_bin_19_GM001401

6. Nucleoside diphosphate kinase  ATPIDP (NDPK9), EC 2.7.4.6
   ATP + IDP ⇌ ADP + ITP  (cytosol)